Fatty acid synthesis in an organism or community that the file does not name
Subsystem of SRR9220139.asm1 (Gibbons-Lab/2021_microbiome_course_data), a genome-scale metabolic model of an organism or community that the file does not name. It holds 4 reactions and 7 genes.
The model file names no subsystems; reactions are grouped by the subsystem or pathway that their identifiers have in BiGG, VMH, KEGG or MetaCyc, so a group may be only a fragment of its pathway.

1. Fatty acid biosynthesis (n-C14:1)
   Dodecanoyl-ACP (n-C12:0ACP) + 2 H+ + Malonyl-[acyl-carrier protein] + NADPH -> Acyl carrier protein + CO2 + H2O + NADP+ + Cis-tetradec-7-enoyl-[acyl-carrier protein] (n-C14:1)  (cytosol)
   Genes: (k141_226_50 and k141_226_53 and k141_30_46) or (k141_226_50 and k141_226_52 and k141_226_53 and k141_30_46)

2. B-ketoacyl synthetase (octadecanoate), EC 2.3.1.41
   Acetyl-CoA + 23 H+ + 8 Malonyl CoA + 16 NADPH -> 8 CO2 + 9 CoA + 7 H2O + 16 NADP+ + Octadecanoate (n-C18:0)  (cytosol)
   Genes: (k141_224_35 and k141_226_50 and k141_226_52 and k141_226_53 and k141_226_54) or (k141_226_50 and k141_226_52 and k141_226_53 and k141_226_54 and k141_233_78 and k141_30_46)

3. B-ketoacyl synthetase (n-C18:1)
   Acetyl-CoA + 22 H+ + 8 Malonyl CoA + 15 NADPH -> 8 CO2 + 9 CoA + 7 H2O + 15 NADP+ + Octadecenoate (n-C18:1)  (cytosol)
   Genes: (k141_224_35 and k141_226_50 and k141_226_52 and k141_226_53 and k141_226_54) or (k141_226_50 and k141_226_52 and k141_226_53 and k141_226_54 and k141_233_78 and k141_30_46)

4. B-ketoacyl synthetase (n-C16:1)
   Acetyl-CoA + 19 H+ + 7 Malonyl CoA + 13 NADPH -> 7 CO2 + 8 CoA + 6 H2O + Hexadecenoate (n-C16:1) + 13 NADP+  (cytosol)
   Genes: (k141_224_35 and k141_226_50 and k141_226_52 and k141_226_53 and k141_226_54) or (k141_226_50 and k141_226_52 and k141_226_53 and k141_226_54 and k141_233_78 and k141_30_46)